AGORA2 Staphylococcus aureus M0994: Transport, extracellular (part 1 of 2)
Organism: Staphylococcus aureus M0994
181 reactions and 145 genes.

1. 2-Oxobutanoate transport via proton symport, reversible
   2-Oxobutanoate [extracellular space] + proton [extracellular space] ⇌ 2-Oxobutanoate [cytosol] + proton [cytosol]

2. Acetaldehyde Reversible Transport
   Acetaldehyde [extracellular space] ⇌ Acetaldehyde [cytosol]

3. N-Acetyl-D-glucosamine transport via PEP:Pyr PTS, EC 2.7.1.69
   N-acetyl-D-glucosamine [extracellular space] + Phosphoenolpyruvate [cytosol] → N-acetyl-D-glucosamine 6-phosphate(2-) [cytosol] + Pyruvate [cytosol]
   Genes: WUQ_RS06800 and (WUQ_RS10295 or WUQ_RS16450) and (WUQ_RS10295 or WUQ_RS16450) and unknown gene

4. N-acetylneuraminic acid uptake via ABC transporter
   N-acetylneuraminate [extracellular space] + ATP [cytosol] + Water [cytosol] → N-acetylneuraminate [cytosol] + ADP [cytosol] + proton [cytosol] + hydrogenphosphate [cytosol]

5. R acetoin diffusion
   (R)-Acetoin [extracellular space] ⇌ (R)-Acetoin [cytosol]

6. acetate transporter
   Acetate [extracellular space] ⇌ Acetate [cytosol]

7. Adenosine Transport Cnt3
   Adenosine [extracellular space] + proton [extracellular space] ⇌ Adenosine [cytosol] + proton [cytosol]
   Genes: WUQ_RS04150

8. 2-oxoglutarate reversible transport via symport
   2-Oxoglutarate [extracellular space] + proton [extracellular space] ⇌ 2-Oxoglutarate [cytosol] + proton [cytosol]
   Genes: WUQ_RS15135

9. L-alanyl-L-aspartate transport via ABC system
   L-alanyl-L-aspartate [extracellular space] + ATP [cytosol] + Water [cytosol] → ADP [cytosol] + L-alanyl-L-aspartate [cytosol] + proton [cytosol] + hydrogenphosphate [cytosol]
   Genes: (WUQ_RS06360 or WUQ_RS06340) or (WUQ_RS06330 or WUQ_RS06370) or (WUQ_RS06335 or WUQ_RS06355) or WUQ_RS14000 or (WUQ_RS06345 or WUQ_RS06350 or WUQ_RS16310)

10. L-alanyl-L-glutamine transport via ABC system
   L-alanyl-L-glutamine [extracellular space] + ATP [cytosol] + Water [cytosol] → ADP [cytosol] + L-alanyl-L-glutamine [cytosol] + proton [cytosol] + hydrogenphosphate [cytosol]
   Genes: (WUQ_RS06340 or WUQ_RS06360) or (WUQ_RS06330 or WUQ_RS06370) or (WUQ_RS06335 or WUQ_RS06355) or WUQ_RS14000 or (WUQ_RS16310 or WUQ_RS06350 or WUQ_RS06345)

11. L-alanyl-L-glutamate transport via ABC system
   L-alanyl-L-glutamate [extracellular space] + ATP [cytosol] + Water [cytosol] → ADP [cytosol] + L-alanyl-L-glutamate [cytosol] + proton [cytosol] + hydrogenphosphate [cytosol]
   Genes: (WUQ_RS06340 or WUQ_RS06360) or (WUQ_RS06330 or WUQ_RS06370) or (WUQ_RS06335 or WUQ_RS06355) or WUQ_RS14000 or (WUQ_RS16310 or WUQ_RS06345 or WUQ_RS06350)

12. L-alanylglycine transport via ABC system
   L-alanylglycine [extracellular space] + ATP [cytosol] + Water [cytosol] → ADP [cytosol] + L-alanylglycine [cytosol] + proton [cytosol] + hydrogenphosphate [cytosol]
   Genes: (WUQ_RS06340 or WUQ_RS06360) or (WUQ_RS06330 or WUQ_RS06370) or (WUQ_RS06335 or WUQ_RS06355) or WUQ_RS14000 or (WUQ_RS16310 or WUQ_RS06345 or WUQ_RS06350)

13. L-alanyl-L-histidine transport via ABC system
   L-alanyl-L-histidine [extracellular space] + ATP [cytosol] + Water [cytosol] → ADP [cytosol] + L-alanyl-L-histidine [cytosol] + proton [cytosol] + hydrogenphosphate [cytosol]
   Genes: (WUQ_RS06360 or WUQ_RS06340) or (WUQ_RS06370 or WUQ_RS06330) or (WUQ_RS06335 or WUQ_RS06355) or WUQ_RS14000 or (WUQ_RS06350 or WUQ_RS06345 or WUQ_RS16310)

14. L-alanyl-L-leucine transport via ABC system
   L-alanyl-L-leucine [extracellular space] + ATP [cytosol] + Water [cytosol] → ADP [cytosol] + L-alanyl-L-leucine [cytosol] + proton [cytosol] + hydrogenphosphate [cytosol]
   Genes: (WUQ_RS06360 or WUQ_RS06340) or (WUQ_RS06370 or WUQ_RS06330) or (WUQ_RS06335 or WUQ_RS06355) or WUQ_RS14000 or (WUQ_RS06350 or WUQ_RS06345 or WUQ_RS16310)

15. Transport of Alanine via Pat4
   L-alanine [extracellular space] ⇌ L-alanine [cytosol]
   Genes: 1169258.3.1224.peg or 1169258.3.1941.peg

16. L-alanyl-L-threonine transport via ABC system
   L-alanyl-L-threonine [extracellular space] + ATP [cytosol] + Water [cytosol] → ADP [cytosol] + L-alanyl-L-threonine [cytosol] + proton [cytosol] + hydrogenphosphate [cytosol]
   Genes: (WUQ_RS06340 or WUQ_RS06360) or (WUQ_RS06330 or WUQ_RS06370) or (WUQ_RS06355 or WUQ_RS06335) or WUQ_RS14000 or (WUQ_RS06350 or WUQ_RS06345 or WUQ_RS16310)

17. L-alanine transport in via proton symport
   L-alanine [extracellular space] + proton [extracellular space] → L-alanine [cytosol] + proton [cytosol]
   Genes: WUQ_RS08155

18. Alanine-Sodium Symporter
   L-alanine [extracellular space] + Sodium [extracellular space] → L-alanine [cytosol] + Sodium [cytosol]
   Genes: WUQ_RS06455

19. arbutin transport via PEP:Pyr PTS
   Arbutin [extracellular space] + Phosphoenolpyruvate [cytosol] → Arbutin 6-phosphate [cytosol] + Pyruvate [cytosol]
   Genes: unknown gene and WUQ_RS06800 and unknown genes

20. L-arabinose transport via ABC system, EC 3.6.3.17
   L-arabinose [extracellular space] + ATP [cytosol] + Water [cytosol] → ADP [cytosol] + L-arabinose [cytosol] + proton [cytosol] + hydrogenphosphate [cytosol]
   Genes: WUQ_RS16195

21. L-arginine transport via ABC system, EC 3.6.3.21
   L-arginine [extracellular space] + ATP [cytosol] + Water [cytosol] → ADP [cytosol] + L-arginine [cytosol] + proton [cytosol] + hydrogenphosphate [cytosol]
   Genes: 1169258.3.1382_30.peg

22. Y+Lat2 Utilized Transport
   L-arginine [extracellular space] + Ornithine [cytosol] ⇌ L-arginine [cytosol] + Ornithine [extracellular space]
   Genes: 1169258.3.2135.peg or 1169258.3.2274.peg or 1169258.3.626.peg

23. arsenobetaine transport in via ABC system
   Arsenobetaine [extracellular space] + ATP [cytosol] + Water [cytosol] → ADP [cytosol] + Arsenobetaine [cytosol] + proton [cytosol] + hydrogenphosphate [cytosol]
   Genes: WUQ_RS05135 and unknown genes

24. arsenobetaine transport in via proton symport
   Arsenobetaine [extracellular space] + proton [extracellular space] ⇌ Arsenobetaine [cytosol] + proton [cytosol]
   Genes: WUQ_RS08120 or WUQ_RS12640

25. arsenite transport via diffusion
   arsenite [extracellular space] ⇌ arsenite [cytosol]
   Genes: WUQ_RS10520

26. Arsenate transport via permease
   arsenate [extracellular space] ⇌ arsenate [cytosol]
   Genes: WUQ_RS10520

27. L-aspartate reversible transport via proton symport
   L-aspartate [extracellular space] + proton [extracellular space] ⇌ L-aspartate [cytosol] + proton [cytosol]
   Genes: WUQ_RS13590

28. Biotin transport via ABC system
   ATP [cytosol] + Biotin [extracellular space] + Water [cytosol] → ADP [cytosol] + Biotin [cytosol] + proton [cytosol] + hydrogenphosphate [cytosol]

29. Benzamide transport via proton symport
   Benzamide [extracellular space] + proton [extracellular space] ⇌ Benzamide [cytosol] + proton [cytosol]

30. beta-glucuronidase reaction product export Benzoate
   benzoate [cytosol] → benzoate [extracellular space]

31. Calcium transport via proton antiport, irreversible
   calcium(2+) [extracellular space] + proton [cytosol] → calcium(2+) [cytosol] + proton [extracellular space]

32. cadmium transport out via ABC system, EC 3.6.3.3, 3.6.3.46
   ATP [cytosol] + Cadmium [cytosol] + Water [cytosol] → ADP [cytosol] + Cadmium [extracellular space] + proton [cytosol] + hydrogenphosphate [cytosol]
   Genes: WUQ_RS14445

33. L-cysteinylglycine transport via ABC system
   ATP [cytosol] + L-cysteinylglycine [extracellular space] + Water [cytosol] → ADP [cytosol] + L-cysteinylglycine [cytosol] + proton [cytosol] + hydrogenphosphate [cytosol]
   Genes: (WUQ_RS06340 or WUQ_RS06360) or (WUQ_RS06370 or WUQ_RS06330) or (WUQ_RS06355 or WUQ_RS06335) or WUQ_RS14000 or (WUQ_RS06345 or WUQ_RS06350 or WUQ_RS16310)

34. choline transport via ABC system
   ATP [cytosol] + Choline [extracellular space] + Water [cytosol] → ADP [cytosol] + Choline [cytosol] + proton [cytosol] + hydrogenphosphate [cytosol]
   Genes: (WUQ_RS13900 and WUQ_RS13905 and WUQ_RS13895 and WUQ_RS13910) or WUQ_RS05140

35. choline transport via proton symport, reversible
   Choline [extracellular space] + proton [extracellular space] ⇌ Choline [cytosol] + proton [cytosol]
   Genes: WUQ_RS14735

36. Choline ABC transport
   ATP [cytosol] + Choline sulfate [extracellular space] + Water [cytosol] → ADP [cytosol] + Choline sulfate [cytosol] + proton [cytosol] + hydrogenphosphate [cytosol]
   Genes: WUQ_RS13900 and WUQ_RS13905 and WUQ_RS13910 and WUQ_RS13895

37. CO2 Transporter via Diffusion
   Carbon dioxide [extracellular space] ⇌ Carbon dioxide [cytosol]

38. cobalt transport in/out via permease (no H+)
   Co2+ [cytosol] ⇌ Co2+ [extracellular space]
   Genes: WUQ_RS13410 or WUQ_RS13560

39. L-carnitine transport via ABC system
   ATP [cytosol] + L-Carnitine [extracellular space] + Water [cytosol] → ADP [cytosol] + L-Carnitine [cytosol] + proton [cytosol] + hydrogenphosphate [cytosol]
   Genes: WUQ_RS13905 and WUQ_RS13900 and WUQ_RS13910 and WUQ_RS13895

40. Crotono-betaine ABC transport
   ATP [cytosol] + crotonobetaine [extracellular space] + Water [cytosol] → ADP [cytosol] + crotonobetaine [cytosol] + proton [cytosol] + hydrogenphosphate [cytosol]
   Genes: WUQ_RS05135 and unknown genes

41. L-cysteine transport via ABC system, EC 3.6.3.21
   ATP [cytosol] + L-cysteine [extracellular space] + Water [cytosol] → ADP [cytosol] + L-cysteine [cytosol] + proton [cytosol] + hydrogenphosphate [cytosol]
   Genes: WUQ_RS13740

42. cytidine transport in via proton symport
   Cytidine [extracellular space] + proton [extracellular space] → Cytidine [cytosol] + proton [cytosol]
   Genes: WUQ_RS04150

43. Cytidine Transport in via Sodium Symport
   Cytidine [extracellular space] + Sodium [extracellular space] → Cytidine [cytosol] + Sodium [cytosol]
   Genes: WUQ_RS16680

44. diacetyl transport out via proton antiport
   Diacetyl [cytosol] + proton [extracellular space] → Diacetyl [extracellular space] + proton [cytosol]

45. deoxyadenosine transport in via proton symport reversible
   2-deoxyadenosine [extracellular space] + proton [extracellular space] ⇌ 2-deoxyadenosine [cytosol] + proton [cytosol]
   Genes: unknown gene and WUQ_RS04150

46. D-Alanine Transport via Proton Symport
   D-alanine [extracellular space] + proton [extracellular space] ⇌ D-alanine [cytosol] + proton [cytosol]
   Genes: (WUQ_RS13860 or WUQ_RS10150) or WUQ_RS08155 or ((WUQ_RS10150 or WUQ_RS13860) and unknown gene)

47. deoxycytidine transport in via proton symport reversible
   Deoxycytidine [extracellular space] + proton [extracellular space] ⇌ Deoxycytidine [cytosol] + proton [cytosol]
   Genes: WUQ_RS04150

48. Gemcitabine (2,2-difluorodeoxycytidine) Purine nucleoside ABC transporter
   ATP [cytosol] + Gemcitabine [extracellular space] + Water [cytosol] → ADP [cytosol] + Gemcitabine [cytosol] + proton [cytosol] + hydrogenphosphate [cytosol]

49. 2,2-Difluorodeoxyuridine export
   2,2-Difluorodeoxyuridine [cytosol] → 2,2-Difluorodeoxyuridine [extracellular space]

50. deoxyguanosine transport in via proton symport
   Deoxyguanosine [extracellular space] + proton [extracellular space] → Deoxyguanosine [cytosol] + proton [cytosol]
   Genes: WUQ_RS04150

51. deoxyinosine transport in via proton symport
   Deoxyinosine [extracellular space] + proton [extracellular space] → Deoxyinosine [cytosol] + proton [cytosol]
   Genes: WUQ_RS04150

52. Deoxyribose transport via ABC system
   ATP [cytosol] + 2-deoxy-D-ribose [extracellular space] + Water [cytosol] → ADP [cytosol] + 2-deoxy-D-ribose [cytosol] + proton [cytosol] + hydrogenphosphate [cytosol]
   Genes: unknown genes and WUQ_RS16470

53. d_Serine transport via proton symport
   proton [extracellular space] + D-serine [extracellular space] ⇌ proton [cytosol] + D-serine [cytosol]
   Genes: WUQ_RS13860 or WUQ_RS10150

54. deoxyuridine transport in via proton symport
   Deoxyuridine [extracellular space] + proton [extracellular space] → Deoxyuridine [cytosol] + proton [cytosol]
   Genes: WUQ_RS04150

55. D-Lactate Transport via Proton Symport
   proton [extracellular space] + D-lactate [extracellular space] ⇌ proton [cytosol] + D-lactate [cytosol]

56. ethanol reversible transport via proton symport
   Ethanol [extracellular space] + proton [extracellular space] ⇌ Ethanol [cytosol] + proton [cytosol]

57. Fucose 1-phosphate transport via phosphate antiport
   L-Fucose 1-phosphate [extracellular space] + 2 hydrogenphosphate [cytosol] ⇌ L-Fucose 1-phosphate [cytosol] + 2 hydrogenphosphate [extracellular space]
   Genes: WUQ_RS16235

58. iron (II) transport via ABC system
   ATP [cytosol] + Fe2+ [extracellular space] + Water [cytosol] → ADP [cytosol] + Fe2+ [cytosol] + proton [cytosol] + hydrogenphosphate [cytosol]
   Genes: WUQ_RS14580 or WUQ_RS14410

59. iron (III) transport via ABC system, EC 3.6.3.30
   ATP [cytosol] + Fe3+ [extracellular space] + Water [cytosol] → ADP [cytosol] + Fe3+ [cytosol] + proton [cytosol] + hydrogenphosphate [cytosol]

60. iron III transport
   Fe3+ [extracellular space] → Fe3+ [cytosol]
   Genes: WUQ_RS16825 and WUQ_RS16830

61. Ferrichrome transport via ABC module
   ATP [cytosol] + Ferrichrome [extracellular space] + Water [cytosol] → ADP [cytosol] + Ferrichrome [cytosol] + proton [cytosol] + hydrogenphosphate [cytosol]
   Genes: (WUQ_RS05205 and WUQ_RS05200 and (WUQ_RS05195 or WUQ_RS05190)) or (unknown gene and WUQ_RS04775 and unknown genes or (WUQ_RS12590 and WUQ_RS12595) or (WUQ_RS06575 or WUQ_RS15720 or WUQ_RS12600)

62. iron (III) dicitrate transport via ABC system
   ATP [cytosol] + 2 Citrate [extracellular space] + Fe3+ [extracellular space] + Water [cytosol] → ADP [cytosol] + 2 Citrate [cytosol] + Fe3+ [cytosol] + proton [cytosol] + hydrogenphosphate [cytosol]
   Genes: WUQ_RS04590

63. Folate Transport by ABCa11
   ATP [cytosol] + Folate [cytosol] + Water [cytosol] → ADP [cytosol] + Folate [extracellular space] + proton [cytosol] + hydrogenphosphate [cytosol]
   Genes: 1169258.3.1726_27.peg

64. formate transport in via proton symport
   Formate [extracellular space] + proton [extracellular space] ⇌ Formate [cytosol] + proton [cytosol]
   Genes: WUQ_RS13685 or WUQ_RS16640

65. D-fructose transport via PEP:Pyr PTS
   D-Fructose [extracellular space] + Phosphoenolpyruvate [cytosol] → D-Fructose 1-phosphate [cytosol] + Pyruvate [cytosol]
   Genes: WUQ_RS05030 and WUQ_RS06800 and WUQ_RS05030 and unknown gene and WUQ_RS05030

66. Glucose-6-phosphate transport via phosphate antiport
   D-Glucose 6-phosphate [extracellular space] + 2 hydrogenphosphate [cytosol] → D-Glucose 6-phosphate [cytosol] + 2 hydrogenphosphate [extracellular space]
   Genes: WUQ_RS16235

67. Galactitol transport via PEP:Pyr PTS
   galactitol [extracellular space] + Phosphoenolpyruvate [cytosol] → Galactitol 1-phosphate [cytosol] + Pyruvate [cytosol]
   Genes: WUQ_RS16355 and unknown gene and WUQ_RS16350 and WUQ_RS16360 and WUQ_RS06800

68. D-galactose transport via ABC system, EC 3.6.3.17
   ATP [cytosol] + D-Galactose [extracellular space] + Water [cytosol] → ADP [cytosol] + D-Galactose [cytosol] + proton [cytosol] + hydrogenphosphate [cytosol]

69. D-glucosamine transport via PEP:Pyr PTS
   D-Glucosamine [extracellular space] + Phosphoenolpyruvate [cytosol] → D-Glucosamine 6-phosphate [cytosol] + Pyruvate [cytosol]
   Genes: WUQ_RS06800 and unknown gene

70. gbbtn[c] ABC transport
   ATP [cytosol] + gamma-butyrobetaine [extracellular space] + Water [cytosol] → ADP [cytosol] + gamma-butyrobetaine [cytosol] + proton [cytosol] + hydrogenphosphate [cytosol]
   Genes: unknown genes and WUQ_RS05135

71. D-gluconate transport via proton symport, reversible
   D-gluconate [extracellular space] + proton [extracellular space] ⇌ D-gluconate [cytosol] + proton [cytosol]
   Genes: WUQ_RS14180

72. D-glucose transport via ABC system, EC 3.6.3.17
   ATP [cytosol] + D-glucose [extracellular space] + Water [cytosol] → ADP [cytosol] + D-glucose [cytosol] + proton [cytosol] + hydrogenphosphate [cytosol]
   Genes: WUQ_RS16195

73. D-glucose transport via PEP:Pyr PTS
   D-glucose [extracellular space] + Phosphoenolpyruvate [cytosol] → D-Glucose 6-phosphate [cytosol] + Pyruvate [cytosol]
   Genes: ((WUQ_RS14350 or WUQ_RS16075) and (WUQ_RS16075 or WUQ_RS08480 or WUQ_RS14350) and (WUQ_RS16075 or WUQ_RS14350)) or ((WUQ_RS14350 or WUQ_RS08480 or WUQ_RS16075) and WUQ_RS06800 and (WUQ_RS16075 or WUQ_RS14350) and unknown gene and (WUQ_RS14350 or WUQ_RS16075)) or (WUQ_RS16335 and WUQ_RS16335)

74. L-glutamine transport via ABC system, EC 3.6.3.21
   ATP [cytosol] + L-glutamine [extracellular space] + Water [cytosol] → ADP [cytosol] + L-glutamine [cytosol] + proton [cytosol] + hydrogenphosphate [cytosol]
   Genes: 1169258.3.1381_24.peg

75. L-glutamate transport via ABC system, EC 3.6.3.21
   ATP [cytosol] + L-glutamate [extracellular space] + Water [cytosol] → ADP [cytosol] + L-glutamate [cytosol] + proton [cytosol] + hydrogenphosphate [cytosol]
   Genes: WUQ_RS10965

76. L-glutamate transport via proton symport, reversible
   L-glutamate [extracellular space] + proton [extracellular space] ⇌ L-glutamate [cytosol] + proton [cytosol]
   Genes: WUQ_RS13590

77. Glycyl-L-asparagine transport via ABC system
   ATP [cytosol] + Glycyl-L-asparagine [extracellular space] + Water [cytosol] → ADP [cytosol] + Glycyl-L-asparagine [cytosol] + proton [cytosol] + hydrogenphosphate [cytosol]
   Genes: (WUQ_RS06360 or WUQ_RS06340) or (WUQ_RS06330 or WUQ_RS06370) or (WUQ_RS06335 or WUQ_RS06355) or WUQ_RS14000 or (WUQ_RS06350 or WUQ_RS06345 or WUQ_RS16310)

78. Glycyl-L-aspartate transport via ABC system
   ATP [cytosol] + Glycyl-L-aspartate [extracellular space] + Water [cytosol] → ADP [cytosol] + Glycyl-L-aspartate [cytosol] + proton [cytosol] + hydrogenphosphate [cytosol]
   Genes: (WUQ_RS06360 or WUQ_RS06340) or (WUQ_RS06330 or WUQ_RS06370) or (WUQ_RS06355 or WUQ_RS06335) or WUQ_RS14000 or (WUQ_RS16310 or WUQ_RS06345 or WUQ_RS06350)

79. Glycine betaine transport via ABC system
   ATP [cytosol] + glycine betaine [extracellular space] + Water [cytosol] → ADP [cytosol] + glycine betaine [cytosol] + proton [cytosol] + hydrogenphosphate [cytosol]
   Genes: unknown genes and WUQ_RS05135) or WUQ_RS05135

80. Glycine betaine transport via proton symport, reversible
   glycine betaine [extracellular space] + proton [extracellular space] ⇌ glycine betaine [cytosol] + proton [cytosol]
   Genes: WUQ_RS12640 or WUQ_RS08120

81. glycerol-3-phosphate transport in via proton symport irreversible
   Glycerol 3-phosphate [extracellular space] + proton [extracellular space] → Glycerol 3-phosphate [cytosol] + proton [cytosol]
   Genes: WUQ_RS16795

82. Gly-Cys ABC transporter
   ATP [cytosol] + Gly-Cys [extracellular space] + Water [cytosol] → ADP [cytosol] + Gly-Cys [cytosol] + proton [cytosol] + hydrogenphosphate [cytosol]
   Genes: (WUQ_RS06340 or WUQ_RS06360) or (WUQ_RS06370 or WUQ_RS06330) or (WUQ_RS06335 or WUQ_RS06355) or WUQ_RS14000 or (WUQ_RS16310 or WUQ_RS06345 or WUQ_RS06350)

83. Glycerol Transport via Channel
   Glycerol [cytosol] ⇌ Glycerol [extracellular space]
   Genes: WUQ_RS07865

84. Glycyl-L-glutamine transport via ABC system
   ATP [cytosol] + Glycyl-L-glutamine [extracellular space] + Water [cytosol] → ADP [cytosol] + Glycyl-L-glutamine [cytosol] + proton [cytosol] + hydrogenphosphate [cytosol]
   Genes: (WUQ_RS06360 or WUQ_RS06340) or (WUQ_RS06370 or WUQ_RS06330) or (WUQ_RS06355 or WUQ_RS06335) or WUQ_RS14000 or (WUQ_RS06345 or WUQ_RS06350 or WUQ_RS16310)

85. Glycyl-L-glutamate transport via ABC system
   ATP [cytosol] + Glycyl-L-glutamate [extracellular space] + Water [cytosol] → ADP [cytosol] + Glycyl-L-glutamate [cytosol] + proton [cytosol] + hydrogenphosphate [cytosol]
   Genes: (WUQ_RS06360 or WUQ_RS06340) or (WUQ_RS06330 or WUQ_RS06370) or (WUQ_RS06355 or WUQ_RS06335) or WUQ_RS14000 or (WUQ_RS16310 or WUQ_RS06350 or WUQ_RS06345)

86. Transport of Glycylleucine by the Apical Pept1 Amino Acid Transporters
   Glycylleucine [extracellular space] + proton [extracellular space] → Glycylleucine [cytosol] + proton [cytosol]
   Genes: (WUQ_RS06360 or WUQ_RS06340) or (WUQ_RS06330 or WUQ_RS06370) or (WUQ_RS06355 or WUQ_RS06335) or WUQ_RS14000 or (WUQ_RS06350 or WUQ_RS06345 or WUQ_RS16310)